AGORA2 Acinetobacter baumannii AB 2007 16 25 01 7: Pentose and glucuronate interconversions
Organism: Acinetobacter baumannii AB 2007 16 25 01 7
4 reactions and 7 genes.

1. 2,5-dioxopentanoate:NADP+ 5-oxidoreductase (25DOPOX), EC 1.2.1.3, 1.2.1.26
   2,5-Dioxopentanoate + H2O + NADP+ <-> 2-Oxoglutarate + 2 H+ + NADPH  (cytosol)
   Genes: B749_RS0114360 or B749_RS0110540 or B749_RS0109325 or B749_RS0119175

2. arabinose-5-phosphate isomerase (A5PISO), EC 5.3.1.13
   D-ribulose 5-phosphate(2-) <-> D-Arabinose 5-phosphate  (cytosol)
   Genes: B749_RS0107945

3. L-ribulose-5-phosphate 3-epimerase (RB5PE), EC 5.1.3.22, 5.-.-.-
   L-Ribulose 5-phosphate <-> L-Xylulose 5-phosphate  (cytosol)
   Genes: 1221253.3.2011_38.peg

4. D-Xylonate hydro-lyase (XYLTH), EC 4.2.1.82
   D-Xylonate -> 2-Dehydro-3-deoxy-D-xylonate + H2O  (cytosol)
   Genes: B749_RS0109330